One subsystem of GCF_964240515.1 (pascalaldo/bigg_models_data), a genome-scale metabolic model of an organism or community that the file does not name: 22 reactions and 31 genes.
The model file names no subsystems; reactions are grouped by the subsystem or pathway that their identifiers have in BiGG, VMH, KEGG or MetaCyc, so a group may be only a fragment of its pathway.

1. Adenylosuccinate synthase, EC 6.3.4.4
   L-Aspartate + GTP + IMP -> N6-(1,2-Dicarboxyethyl)-AMP + GDP + 2 H+ + Phosphate  (cytosol)
   Genes: CLOINNGCF_964240515_00305

2. Adenylsuccinate lyase, EC 4.3.2.2
   N6-(1,2-Dicarboxyethyl)-AMP <-> AMP + Fumarate  (cytosol)
   Genes: CLOINNGCF_964240515_00285

3. Adenylosuccinate lyase, EC 4.3.2.2
   (S)-2-[5-Amino-1-(5-phospho-D-ribosyl)imidazole-4-carboxamido]succinate <-> 5-Amino-1-(5-Phospho-D-ribosyl)imidazole-4-carboxamide + Fumarate  (cytosol)
   Genes: CLOINNGCF_964240515_00285

4. Phosphoribosylaminoimidazolecarboxamide formyltransferase, EC 2.1.2.3
   10-Formyltetrahydrofolate + 5-Amino-1-(5-Phospho-D-ribosyl)imidazole-4-carboxamide <-> 5-Formamido-1-(5-phospho-D-ribosyl)imidazole-4-carboxamide + 5,6,7,8-Tetrahydrofolate  (cytosol)
   Genes: CLOINNGCF_964240515_13475

5. IMP cyclohydrolase, EC 2.1.2.3, 3.5.4.10
   H2O + IMP <-> 5-Formamido-1-(5-phospho-D-ribosyl)imidazole-4-carboxamide  (cytosol)
   Genes: CLOINNGCF_964240515_13475

6. Phosphoribosylglycinamide formyltransferase, EC 2.1.2.2
   10-Formyltetrahydrofolate + N1-(5-Phospho-D-ribosyl)glycinamide <-> N2-Formyl-N1-(5-phospho-D-ribosyl)glycinamide + H+ + 5,6,7,8-Tetrahydrofolate  (cytosol)
   Genes: CLOINNGCF_964240515_13470

7. Phosphoribosylformylglycinamidine synthase, EC 6.3.5.3
   ATP + N2-Formyl-N1-(5-phospho-D-ribosyl)glycinamide + L-Glutamine + H2O -> ADP + 2-(Formamido)-N1-(5-phospho-D-ribosyl)acetamidine + L-Glutamate + 2 H+ + Phosphate  (cytosol)
   Genes: CLOINNGCF_964240515_13455

8. Aspartate carbamoyltransferase, EC 2.1.3.2
   L-Aspartate + Carbamoyl phosphate -> N-Carbamoyl-L-aspartate + H+ + Phosphate  (cytosol)
   Genes: CLOINNGCF_964240515_10000 or CLOINNGCF_964240515_18090

9. Dihydroorotase, EC 3.5.2.3
   (S)-Dihydroorotate + H2O <-> N-Carbamoyl-L-aspartate + H+  (cytosol)
   Genes: CLOINNGCF_964240515_10005 or CLOINNGCF_964240515_18090 or CLOINNGCF_964240515_20740

10. CTP synthase (glutamine), EC 6.3.4.2
   ATP + L-Glutamine + H2O + UTP -> ADP + CTP + L-Glutamate + 2 H+ + Phosphate  (cytosol)
   Genes: CLOINNGCF_964240515_00290

11. Dihydroorotic acid (menaquinone-8)
   (S)-Dihydroorotate + Menaquinone 8 -> Menaquinol 8 + Orotate  (cytosol)
   Genes: CLOINNGCF_964240515_16775

12. Orotate phosphoribosyltransferase, EC 2.4.2.10
   Orotidine 5'-phosphate + Diphosphate <-> Orotate + 5-Phospho-alpha-D-ribose 1-diphosphate  (cytosol)
   Genes: CLOINNGCF_964240515_10035

13. Glutamine phosphoribosyldiphosphate amidotransferase, EC 2.4.2.14
   L-Glutamine + H2O + 5-Phospho-alpha-D-ribose 1-diphosphate -> L-Glutamate + Diphosphate + 5-Phospho-beta-D-ribosylamine  (cytosol)
   Genes: CLOINNGCF_964240515_01215 or CLOINNGCF_964240515_18835

14. Phosphoribosylglycinamide synthase, EC 6.3.4.13
   ATP + Glycine + 5-Phospho-beta-D-ribosylamine <-> ADP + N1-(5-Phospho-D-ribosyl)glycinamide + H+ + Phosphate  (cytosol)
   Genes: CLOINNGCF_964240515_14315 or CLOINNGCF_964240515_16305

15. GAR transformylase-T, EC 2.1.2.-
   ATP + Formate + N1-(5-Phospho-D-ribosyl)glycinamide -> ADP + N2-Formyl-N1-(5-phospho-D-ribosyl)glycinamide + H+ + Phosphate  (cytosol)
   Genes: CLOINNGCF_964240515_18090

16. Dihydoorotic acid dehydrogenase  irreversible, EC 1.3.99.11
   (S)-Dihydroorotate + O2 -> Hydrogen peroxide + Orotate  (cytosol)
   Genes: CLOINNGCF_964240515_10020 and CLOINNGCF_964240515_10025

17. IMP dehydrogenase, EC 1.1.1.205
   H2O + IMP + NAD+ -> H+ + NADH + Xanthosine 5'-phosphate  (cytosol)
   Genes: CLOINNGCF_964240515_13830 or CLOINNGCF_964240515_14740

18. GMP synthase, EC 6.3.5.2
   ATP + L-Glutamine + H2O + Xanthosine 5'-phosphate -> AMP + L-Glutamate + GMP + 2 H+ + Diphosphate  (cytosol)
   Genes: CLOINNGCF_964240515_14925 or CLOINNGCF_964240515_22255

19. Guanylate kinase  GMPdATP, EC 2.7.4.8
   DATP + GMP <-> DADP + GDP  (cytosol)
   Genes: CLOINNGCF_964240515_16110

20. Orotidine-5'-phosphate decarboxylase, EC 4.1.1.23
   H+ + Orotidine 5'-phosphate -> CO2 + UMP  (cytosol)
   Genes: CLOINNGCF_964240515_10030

21. Phosphoribosylaminoimidazolesuccinocarboxamide synthase, EC 6.3.2.6
   5-amino-1-(5-phospho-D-ribosyl)imidazole-4-carboxylate + L-Aspartate + ATP -> (S)-2-[5-Amino-1-(5-phospho-D-ribosyl)imidazole-4-carboxamido]succinate + ADP + H+ + Phosphate  (cytosol)
   Genes: CLOINNGCF_964240515_00280

22. YUMP synthetase
   Alpha-D-Ribose 5-phosphate + Uracil <-> H2O + Pseudouridine 5 phosphate  (cytosol)
   Genes: CLOINNGCF_964240515_00405 or CLOINNGCF_964240515_03450 or (CLOINNGCF_964240515_00405 and CLOINNGCF_964240515_02930) or (CLOINNGCF_964240515_00635 and CLOINNGCF_964240515_01645 and CLOINNGCF_964240515_11830)

Genes: CLOINNGCF_964240515_00285, CLOINNGCF_964240515_00305, CLOINNGCF_964240515_13475, CLOINNGCF_964240515_10000, CLOINNGCF_964240515_18090, CLOINNGCF_964240515_00290, CLOINNGCF_964240515_16775, CLOINNGCF_964240515_10020, CLOINNGCF_964240515_10025, CLOINNGCF_964240515_10005, CLOINNGCF_964240515_20740, CLOINNGCF_964240515_13470, CLOINNGCF_964240515_16110, CLOINNGCF_964240515_01215, CLOINNGCF_964240515_18835, CLOINNGCF_964240515_14925, CLOINNGCF_964240515_22255, CLOINNGCF_964240515_13830, CLOINNGCF_964240515_14740, CLOINNGCF_964240515_10030, CLOINNGCF_964240515_10035, CLOINNGCF_964240515_14315, CLOINNGCF_964240515_16305, CLOINNGCF_964240515_00280, CLOINNGCF_964240515_13455, CLOINNGCF_964240515_00405, CLOINNGCF_964240515_03450, CLOINNGCF_964240515_02930, CLOINNGCF_964240515_00635, CLOINNGCF_964240515_01645, CLOINNGCF_964240515_11830

Subsystem: Purine and Pyrimidine Biosynthesis